Amino sugar and nucleotide sugar metabolism in Limosilactobacillus fermentum
Subsystem of Lactobacillus fermentum strain 779_LFER (Tjmoutinho/Lactobacillus), a genome-scale metabolic model of Limosilactobacillus fermentum. It holds 10 reactions and 9 genes.
The model file names no subsystems; reactions are grouped by the subsystem or pathway that their identifiers have in BiGG, VMH, KEGG or MetaCyc, so a group may be only a fragment of its pathway.

1. CDP-3,6-dideoxy-D-glucose 2-epimerase, EC 5.1.3.10
   CDPparatose <=> CDPtyvelose  (cytosol)
   Genes: 1613__SBML_DOT)SBML_DOT__peg_._1939

2. UDP-N-acetylmuramate:NADP+ oxidoreductase, EC 1.1.1.158, 1.3.1.98
   NADP + UDP-MurNAc <=> NADPH + H+ + UDP-N-acetylglucosamine enolpyruvate  (cytosol)
   Genes: 1613__SBML_DOT)SBML_DOT__peg_._957

3. Phosphoenolpyruvate:UDP-N-acetyl-D-glucosamine 1-carboxyvinyl-transferase, EC 2.5.1.7
   UDP-N-acetylglucosamine + Phosphoenolpyruvate <=> Phosphate + UDP-N-acetylglucosamine enolpyruvate  (cytosol)
   Genes: 1613__SBML_DOT)SBML_DOT__peg_._1658 or 1613__SBML_DOT)SBML_DOT__peg_._551

4. Acetyl-CoA:D-glucosamine-1-phosphate N-acetyltransferase, EC 2.3.1.157
   Acetyl-CoA + D-Glucosamine1-phosphate => CoA + H+ + N-Acetyl-D-glucosamine1-phosphate  (cytosol)
   Genes: 1613__SBML_DOT)SBML_DOT__peg_._1745 and 1613__SBML_DOT)SBML_DOT__peg_._1745

5. UTP:N-acetyl-alpha-D-glucosamine-1-phosphate uridylyltransferase, EC 2.7.7.23
   UTP + N-Acetyl-D-glucosamine1-phosphate <=> PPi + UDP-N-acetylglucosamine  (cytosol)
   Genes: 1613__SBML_DOT)SBML_DOT__peg_._1745 and 1613__SBML_DOT)SBML_DOT__peg_._1745

6. UDP-N-acetyl-D-glucosamine 2-epimerase, EC 3.2.1.183, 5.1.3.14
   H2O + UDP-N-acetylglucosamine => UDP + N-Acetyl-D-mannosamine  (cytosol)
   Genes: 1613__SBML_DOT)SBML_DOT__peg_._1939

7. UDP-N-acetyl-D-glucosamine 4-epimerase, EC 5.1.3.2, 5.1.3.7
   UDP-N-acetylglucosamine <=> UDP-N-acetyl-D-galactosamine  (cytosol)
   Genes: 1613__SBML_DOT)SBML_DOT__peg_._821

8. UDP-N-acetyl-D-glucosamine 2-epimerase, EC 5.1.3.14
   UDP-N-acetylglucosamine <=> UDP-N-acetyl-D-mannosamine  (cytosol)
   Genes: 1613__SBML_DOT)SBML_DOT__peg_._1939

9. ATP:D-galacturonate 1-phosphotransferase, EC 2.7.1.44
   ATP + D-Galacturonate <=> ADP + H+ + D-Galacturonate 1-phosphate  (cytosol)
   Genes: 1613__SBML_DOT)SBML_DOT__peg_._1841

10. D-Glucosamine 1-phosphate 1,6-phosphomutase, EC 5.4.2.10
   D-Glucosamine1-phosphate <=> D-Glucosamine phosphate  (cytosol)
   Genes: 1613__SBML_DOT)SBML_DOT__peg_._960